Butanoate metabolism in Lactobacillus paracasei subsp paracasei Lpp226
Subsystem of AGORA2 Lactobacillus paracasei subsp paracasei Lpp226, a genome-scale metabolic model of Lactobacillus paracasei subsp paracasei Lpp226, version 2.01. It holds 4 reactions and 6 genes.
Reactions are grouped by the subsystem they have in other AGORA2 strains.

- (S)-2-Acetolactate + H+ => (R)-Acetoin + CO2 in the cytoplasm. acetolactate decarboxylase (EC 4.1.1.5), encoded by WP_012491716.1 or LPP226_RS06625.
- (R)-3-hydroxybutyrate + NAD+ <=> Acetoacetate + H+ + NADH in the cytoplasm. (R)-3-Hydroxybutanoate:NAD+ oxidoreductase (EC 1.1.1.30), encoded by WP_003576757.1.
- ATP + Butyrate <=> ADP + Butanoyl phosphate in the cytoplasm. Butyrate kinase, reversible (EC 2.7.2.7), encoded by WP_003565506.1 or LPP226_RS01660.
- H2O + NAD+ + Succinic semialdehyde <=> 2 H+ + NADH + Succinate in the cytoplasm. succinate-semialdehyde dehydrogenase (NAD), reversible (EC 1.2.1.16, 1.2.1.24), encoded by LPP226_RS08695.